# Glyoxylate and dicarboxylate metabolism - Mycoplasmopsis agalactiae 5632
KEGG pathway mal00630
Organism: Mycoplasmopsis agalactiae 5632 (Prokaryotes > Bacteria > Mycoplasmatota > Mycoplasmopsis)
Genes are placed on KEGG's reference pathway by orthology. The organism may not use every step.
Class: Metabolism > Carbohydrate metabolism

Reactions
- Glycine => L-Serine. 5,10-Methylenetetrahydrofolate + Glycine + H2O <=> Tetrahydrofolate + L-Serine (R00945, EC 2.1.2.1). Catalysed by glycine hydroxymethyltransferase: glyA (MAGa0750).
- Glycine => Ammonia. Glycine + Tetrahydrofolate + NAD+ <=> 5,10-Methylenetetrahydrofolate + Ammonia + CO2 + NADH + H+ (R01221, EC 1.4.1.27). Catalysed by dihydrolipoyl dehydrogenase: pdhD (MAGa1040).
